Carbapenem biosynthesis - Stutzerimonas stutzeri 28a24
KEGG pathway pstt00332
Organism: Stutzerimonas stutzeri 28a24 (Prokaryotes > Bacteria > other Gammaproteobacteria > Stutzerimonas)
Genes are placed on KEGG's reference pathway by orthology. The organism may not use every step.
Only part of this genome's gene assignments is listed here.
Class: Metabolism > Biosynthesis of other secondary metabolites

Reactions
L-Glutamate => L-Glutamyl 5-phosphate. ATP + L-Glutamate <=> ADP + L-Glutamyl 5-phosphate (R00239, EC 2.7.2.11). Catalysed by glutamate 5-kinase: CH92_03910.
L-Glutamyl 5-phosphate => L-Glutamate 5-semialdehyde. L-Glutamate 5-semialdehyde + Orthophosphate + NADP+ <=> L-Glutamyl 5-phosphate + NADPH + H+ (R03313, EC 1.2.1.41). Catalysed by glutamate-5-semialdehyde dehydrogenase: CH92_18805.
